Path2Models BMID000000140410: Butirosin and neomycin biosynthesis
Organism: Persephonella marina (strain DSM 14350 / EX-H1)
1 reaction and 1 gene.
The model assigns no subsystems; reactions are grouped by the KEGG pathway of their KEGG reaction, so a group may be only a fragment of its pathway. Arrows are two-way because the pipeline did not curate directions.

1. ATP:D-glucose 6-phosphotransferase, EC 2.7.1.1, 2.7.1.2
   H(+) + beta-D-glucose 6-phosphate(2-) + ADP ⇌ ATP + D-glucopyranose  (intracellular)
   Genes: PERMA_1552